One subsystem of AGORA2 Salmonella enterica subsp enterica serovar Enteritidis str 629163, a genome-scale metabolic model of Salmonella enterica subsp enterica serovar Enteritidis str 629163, version 2.01: 9 reactions and 16 genes.

- 2-Dehydro-3-deoxy-L-pentonate => 2,5-Dioxopentanoate + H2O in the cytosol. 2-Dehydro-3-deoxy-L-arabinonate hydro-lyase (EC 4.2.1.43), encoded by WP_000048160.1 or SEEE9163_RS28710. MetaNetX MNXR7131.
- L-ascorbate-6-phosphate + H2O => 3-keto-L-gulonate-6-phosphate + H+ in the cytosol. L-ascorbate 6-phosphate lactonase (EC 3.1.1.-), encoded by SEEE9163_RS29765. MetaNetX MNXR68413.
- D-Galactarate => 5-Dehydro-4-deoxy-D-glucarate + H2O in the cytosol. galactarate dehydratase (EC 4.2.1.42), encoded by (SEEE9163_RS36550 or WP_000739136.1) or (SEEE9163_RS24785 or SEEE9163_RS28605 or WP_000822143.1 or SEEE9163_RS28650 or WP_000697848.1). MetaNetX MNXR2498.
- 5-Dehydro-4-deoxy-D-glucarate + H+ => 2,5-Dioxopentanoate + CO2 + H2O in the cytosol. 5-Dehydro-4-deoxy-D-glucarate hydro-lyase (decarboxylating), irreversible, encoded by WP_000565913.1.
- 5-Dehydro-4-deoxy-D-glucarate => 2-Hydroxy-3-oxopropanoate + Pyruvate in the cytosol. 5-dehydro-4-deoxyglucarate aldolase (EC 4.1.2.20), encoded by SEEE9163_RS36545. MetaNetX MNXR2674.
- 2-Hydroxy-3-oxopropanoate + Pyruvate <=> 2-Dehydro-3-deoxy-D-glucarate in the cytosol. 2-dehydro-3-deoxyglucarate aldolase (EC 4.1.2.20), encoded by SEEE9163_RS36545. MetaNetX MNXR6097.
- D-glucarate(2-) => 5-Dehydro-4-deoxy-D-glucarate + H2O in the cytosol. glucarate dehydratase (EC 4.2.1.40), encoded by SEEE9163_RS35110 or WP_071527107.1 or WP_000107113.1. MetaNetX MNXR2675.
- D-glucarate(2-) => 2-Dehydro-3-deoxy-D-glucarate + H2O in the cytosol. D-glucarate hydro-lyase (EC 4.2.1.40), encoded by SEEE9163_RS35110 or WP_000107113.1 or WP_071527107.1. MetaNetX MNXR17798.
- L-gulono-1,4-lactone + H2O <=> L-gulonate + H+ in the cytosol. L-Gulono-1,4-lactone lactonohydrolase, encoded by WP_000560527.1.

Genes: WP_000048160.1, SEEE9163_RS28710, SEEE9163_RS36545, SEEE9163_RS29765, WP_000565913.1, SEEE9163_RS36550, WP_000739136.1, SEEE9163_RS24785, SEEE9163_RS28605, WP_000822143.1, SEEE9163_RS28650, WP_000697848.1, SEEE9163_RS35110, WP_071527107.1, WP_000107113.1, WP_000560527.1

Subsystem: Ascorbate and aldarate metabolism